Organism: Bacteroides oleiciplenus
Category: Metabolite Pathway / Metabolic
Propagated by homology from SMP0653498

## Description
The metabolism of 1-Acyl-sn-glycero-3-phosphoethanolamine compounds represents a tightly coordinated sequence of biosynthetic and degradative processes that connect lipid metabolism with central carbon pathways such as glycolysis. The pathway typically begins with the formation of glycerol 3-phosphate, generated through the NADPH-dependent reduction of dihydroxyacetone phosphate (DHAP) by glycerol-3-phosphate dehydrogenase, linking the lipid pathway to glycolytic intermediates. This glycerol 3-phosphate then serves as a foundational scaffold for phospholipid biosynthesis. In the first acylation step, glycerol-3-phosphate acyltransferase transfers an acyl group from a corresponding acyl-CoA (such as lauroyl-, myristoyl-, or palmitoyl-CoA) to the sn-1 position, producing a lysophosphatidic acid (LysoPA) species. A second acyl chain, typically unsaturated, is added at the sn-2 position by 1-acylglycerol-3-phosphate O-acyltransferase, forming a fully acylated phosphatidic acid (PA). This PA is then activated by CDP-diglyceride synthetase using cytidine triphosphate (CTP) to yield CDP-diacylglycerol (CDP-DG), a key intermediate in the biosynthesis of phospholipids. Through the action of phosphatidylserine synthase, L-serine is incorporated to form phosphatidylserine (PS), which is subsequently decarboxylated by phosphatidylserine decarboxylase to produce phosphatidylethanolamine (PE). This PE can then undergo N-acylation of its ethanolamine headgroup, catalyzed by phospholipase A1, which transfers an additional acyl group (often saturated) from an acyl-CoA to form 1-Acyl-sn-glycero-3-phosphoethanolamine (N-acyl-PE). At this point, the N-acyl-PE molecule may function as a membrane-associated signaling or structural lipid. However, it can also be routed back into central metabolism. Glycerophosphoryl diester phosphodiesterase hydrolyzes the compound to yield 1-acyl-sn-glycerol 3-phosphate, ethanolamine, and a proton. The liberated ethanolamine is further catabolized by ethanolamine ammonia-lyase, which converts it into acetaldehyde and ammonia. Acetaldehyde is then oxidized by acetaldehyde dehydrogenase in the presence of NAD⁺ and Coenzyme A to form acetyl-CoA, a core metabolic intermediate that feeds directly into the TCA cycle or glycolysis via the acetyl-CoA.

Pathway: 1-Acyl-sn-glycero-3-phosphoglycerol (N-C14:1) metabolism (SMP0684994)